GCF_916862475 (apachecolab/GEM-Generation-Pipeline): Phosphate and sulfur
Organism: an organism or community that the file does not name
7 reactions and 1 gene.
The model file names no subsystems; reactions are grouped by the subsystem or pathway that their identifiers have in BiGG, VMH, KEGG or MetaCyc, so a group may be only a fragment of its pathway.

reaction | equation | compartment | EC | gene rule | PMID
FDMO1: FMN dependent monooxygenase  ethanesulfonate | Ethanesulfonate + Flavin mononucleotide reduced C17H21N4O9P + O2 -> Acetaldehyde + FMN C17H19N4O9P + H2O + H+ + Sulfite | cytosol | - | WP_228942961.1 | -
FDMO2_1: FMN dependent monooxygenase  butanesulfonate | Butanesulfonate + Flavin mononucleotide reduced C17H21N4O9P + O2 -> Butanal + FMN C17H19N4O9P + H2O + H+ + Sulfite | cytosol | - | WP_228942961.1 | -
FDMO3_1: FMN dependent monooxygenase  hexanesulfonate | Flavin mononucleotide reduced C17H21N4O9P + Hexanesulfonate + O2 -> FMN C17H19N4O9P + H2O + H+ + Hexanal + Sulfite | cytosol | - | WP_228942961.1 | -
FDMO4_1: FMN dependent monooxygenase  taurine | Flavin mononucleotide reduced C17H21N4O9P + O2 + Taurine -> Aminoacetaldehyde C2H5NO + FMN C17H19N4O9P + H2O + H+ + Sulfite | cytosol | - | WP_228942961.1 | -
FDMO5_1: FMN dependent monooxygenase  sulfoacetate | Flavin mononucleotide reduced C17H21N4O9P + O2 + Sulfoacetate -> FMN C17H19N4O9P + Glyoxylate + H2O + H+ + Sulfite | cytosol | - | WP_228942961.1 | -
FDMO6_1: FMN dependent monooxygenase  isethionate | Flavin mononucleotide reduced C17H21N4O9P + Isethionate + O2 -> FMN C17H19N4O9P + Glycolaldehyde + H2O + H+ + Sulfite | cytosol | - | WP_228942961.1 | -
FDMO_1: FmnRD dependent monooxygenase  methanesulfonate | Flavin mononucleotide reduced C17H21N4O9P + Methanesulfonate + O2 -> Formaldehyde + FMN C17H19N4O9P + H2O + H+ + Sulfite | cytosol | - | WP_228942961.1 | -